Cardiolipin Biosynthesis CL(18:4(6Z,9Z,12Z,15Z)/18:4(6Z,9Z,12Z,15Z)/18:0/22:6(4Z,7Z,10Z,13Z,16Z,19Z)) (SMP0298170)

Organism: Mus musculus
Category: Metabolite Pathway / Metabolic

Description
Cardiolipin (CL) is an important component of the inner mitochondrial membrane where it constitutes about 20% of the total lipid composition. It is essential for the optimal function of numerous enzymes that are involved in mitochondrial energy metabolism (Wikipedia). Cardiolipin biosynthesis occurs mainly in the mitochondria, but there also exists an alternative synthesis route for CDP-diacylglycerol that takes place in the endoplasmic reticulum. This second route may supplement this pathway. All membrane-localized enzymes are coloured dark green in the image. First, dihydroxyacetone phosphate (or glycerone phosphate) from glycolysis is used by the cytosolic enzyme glycerol-3-phosphate dehydrogenase [NAD(+)] to synthesize sn-glycerol 3-phosphate. Second, the mitochondrial outer membrane enzyme glycerol-3-phosphate acyltransferase esterifies an acyl-group to the sn-1 position of sn-glycerol 3-phosphate to form 1-acyl-sn-glycerol 3-phosphate (lysophosphatidic acid or LPA). Third, the enzyme 1-acyl-sn-glycerol-3-phosphate acyltransferase converts LPA into phosphatidic acid (PA or 1,2-diacyl-sn-glycerol 3-phosphate) by esterifying an acyl-group to the sn-2 position of the glycerol backbone. PA is then transferred to the inner mitochondrial membrane to continue cardiolipin synthesis. Fourth, magnesium-dependent phosphatidate cytidylyltransferase catalyzes the conversion of PA into CDP-diacylglycerol. Fifth, CDP-diacylglycerol--glycerol-3-phosphate 3-phosphatidyltransferase synthesizes phosphatidylglycerophosphate (PGP). Sixth, phosphatidylglycerophosphatase and protein-tyrosine phosphatase dephosphorylates PGP to form phosphatidylglycerol (PG). Last, cardiolipin synthase catalyzes the synthesis of cardiolipin by transferring a phosphatidyl group from a second CDP-diacylglycerol to PG. It requires a divalent metal cation cofactor.

References
PMID 3027100, PMID 3755721, PMID 3015943, PMID 1721057, PMID 16682971, PMID 16141072